KBase model GCF_000014425.1: Terpenoid backbone biosynthesis
Organism: Lactobacillus gasseri ATCC 33323 = JCM 1131
9 reactions and 7 genes.
The model file names no subsystems; reactions are grouped by the subsystem or pathway that their identifiers have in BiGG, VMH, KEGG or MetaCyc, so a group may be only a fragment of its pathway.

reaction | equation | compartment | EC | gene rule | PMID
(R)-Mevalonate:NADP+ oxidoreductase (CoA acylating) | 2 NADPH + 2 H+ + HMG-CoA -> 2 NADP + CoA + Mevalonic acid | cytosol | 1.1.1.34 | - | -
ATP:(R)-mevalonate 5-phosphotransferase | ATP + Mevalonic acid <-> ADP + H+ + 5-phosphomevalonate | cytosol | 2.7.1.36 | mvk [LGAS_RS05080] | -
ATP:(R)-5-phosphomevalonate phosphotransferase | ATP + H+ + 5-phosphomevalonate <-> ADP + 5-diphosphomevalonate | cytosol | 2.7.4.2 | LGAS_RS05090 | -
ATP:(R)-5-diphosphomevalonate carboxy-lyase (adding ATP; isopentenyl-diphosphate-forming) | ATP + 5-diphosphomevalonate -> ADP + Phosphate + CO2 + Isopentenyldiphosphate | cytosol | 4.1.1.33 | mvaD [LGAS_RS05085] | -
trans,trans-Farnesyl-diphosphate:isopentenyl-diphosphate farnesyltranstransferase | Isopentenyldiphosphate + Farnesyldiphosphate -> PPi + H+ + Geranylgeranyl diphosphate | cytosol | 2.5.1.29 | LGAS_RS01725 | -
Isopentenyl-diphosphate delta3-delta2-isomerase | Isopentenyldiphosphate <-> DMAPP | cytosol | 5.3.3.2 | fni [LGAS_RS05095] | -
Dimethylallyl-diphosphate:isopentenyl-diphosphate | Isopentenyldiphosphate + DMAPP -> PPi + H+ + Geranyldiphosphate | cytosol | 2.5.1.1 | LGAS_RS03705 | -
Geranyl-diphosphate:isopentenyl-diphosphate geranyltrans-transferase | Isopentenyldiphosphate + Geranyldiphosphate -> PPi + H+ + Farnesyldiphosphate | cytosol | 2.5.1.10 | LGAS_RS03705 | -
Undecaprenyl diphosphate synthase | 8 Isopentenyldiphosphate + Farnesyldiphosphate <-> 8 PPi + 8 H+ + Bactoprenyl diphosphate | cytosol | 2.5.1.31 | LGAS_RS03960 | -

Genes: LGAS_RS01725, fni, mvaD, mvk, LGAS_RS03705, LGAS_RS05090, LGAS_RS03960